ModelinRefCondition_fgam (SystemsBioinformatics/cbmpy): Glyoxylate and dicarboxylate metabolism
Organism: an organism or community that the file does not name
5 reactions.
The model file names no subsystems; reactions are grouped by the subsystem or pathway that their identifiers have in BiGG, VMH, KEGG or MetaCyc, so a group may be only a fragment of its pathway.

1. 2-dehydro-3-deoxy-phosphogluconate aldolase (DDPGA), EC 4.1.3.16, 4.1.3.42
   4-Hydroxy-2-oxoglutarate <-> Pyruvate + Glyoxylate  (cytosol)

2. serine-glyoxilate aminotransferase (SPT_syn), EC 2.6.1.45
   Glyoxylate + L-Serine <-> Glycine + Hydroxypyruvate  (cytosol)

3. glyoxylate dehydrogenase (GLXO3r), EC 1.2.3.5
   O2 + H2O + Glyoxylate <-> H+ + Hydrogen peroxide + Oxalate  (cytosol)

4. Glycolate oxidase (GLYCTO1), EC 1.1.3.15
   O2 + Glycolate -> Hydrogen peroxide + Glyoxylate  (cytosol)

5. Formate Dehydrogenase (ferrocytochrome c6) (periplasm) (FDH6pp)
   2 Ferricytochrome c6 [periplasm] + Formate [cytosol] -> H+ [cytosol] + CO2 [cytosol] + 2 Ferrocytochrome c6 [periplasm]